Cationic antimicrobial peptide (CAMP) resistance - Methylomonas sp. EFPC1
KEGG pathway meep01503
Organism: Methylomonas sp. EFPC1 (Prokaryotes > Bacteria > other Gammaproteobacteria > Methylomonas)
Genes are placed on KEGG's reference pathway by orthology. The organism may not use every step.
Only part of this genome's gene assignments is listed here.
Class: Human Diseases > Drug resistance: antimicrobial

Cationic antimicrobial peptides (CAMPs) play an important role in host defense against microbial infection and are key components of the innate immune response. These are found among all classes of life ranging from prokaryotes to humans. In addition to the natural peptides, thousands of synthetic variants have been produced. CAMPs weaken the integrity of the bacterial inner and outer membranes and subsequently kill bacterial cells. On the other hand, bacteria have developed a number of mechanisms against CAMPs. These resistance mechanisms include decreased affinity to CAMPs by substitution of anionic cell surface constituents with cationic molecules; biosynthesis and crosslinking of cell envelope components; external trapping mechanisms that bind or neutralize the CAMPs by direct secretion of proteins, or the release of CAMPs binding molecules from the host cell surface; membrane efflux pumps; and production of peptidases.

Interactions and regulation (reference wiring, genes placed by orthology):
- lpxA activates KDO2-lipid A.

Genes:
- lpxA (JWZ98_04285): UDP-N-acetylglucosamine acyltransferase [K00677; EC 2.3.1.129]
- lpxA (JWZ98_14350): UDP-N-acetylglucosamine acyltransferase [K00677; EC 2.3.1.129]
